# Nucleotide metabolism - Pseudomonas hygromyciniae
KEGG pathway phyg01232
Organism: Pseudomonas hygromyciniae (Prokaryotes > Bacteria > other Gammaproteobacteria > Pseudomonas)
The steps and any description are KEGG's general ones. This genome's genes are matched to them by orthology.
Only part of this genome's gene assignments is listed here.
Class: Pathway map

Guanine ribonucleotide biosynthesis, IMP => GDP,GTP (module M00050, complete in this genome)
(1) IMP => Xanthosine 5'-phosphate. IMP + NAD+ + H2O <=> Xanthosine 5'-phosphate + NADH + H+ (R01130, EC 1.1.1.205). Catalysed by IMP dehydrogenase: guaB (JTY93_05220).
(2) Xanthosine 5'-phosphate => GMP. ATP + Xanthosine 5'-phosphate + Ammonia <=> AMP + Diphosphate + GMP (R01230, EC 6.3.5.2). Catalysed by GMP synthase (glutamine-hydrolysing): guaA (JTY93_05225). Alternatively: ATP + Xanthosine 5'-phosphate + L-Glutamine + H2O <=> AMP + Diphosphate + GMP + L-Glutamate (R01231, EC 6.3.5.2). Catalysed by GMP synthase (glutamine-hydrolysing): guaA.
(3) GMP <=> GDP. ATP + GMP <=> ADP + GDP (R00332, EC 2.7.4.8). Catalysed by guanylate kinase: gmk (JTY93_26770).
(4) GDP <=> GTP. ATP + GDP <=> ADP + GTP (R00330, EC 2.7.4.6). Catalysed by nucleoside-diphosphate kinase: ndk (JTY93_05135).

Adenine ribonucleotide degradation, AMP => Urate (module M00958, complete in this genome)
(1) AMP => IMP. Reaction R00181.
(2) IMP => Inosine. IMP + H2O <=> Inosine + Orthophosphate (R01126, EC 3.1.3.5, 3.1.3.-). Catalysed by 5'-nucleotidase: JTY93_09215; 5'/3'-nucleotidase: surE (JTY93_05865); GMP/IMP 5'-nucleotidase: yrfG (JTY93_01250).
(3) From the substrate of step 1: AMP => Adenosine. AMP + H2O <=> Adenosine + Orthophosphate (R00183, EC 3.1.3.5). Catalysed by 5'-nucleotidase: JTY93_09215; 5'/3'-nucleotidase: surE.
(4) Adenosine => Inosine. Adenosine + H2O <=> Inosine + Ammonia (R01560, EC 3.5.4.4). Catalysed by purine-nucleoside/S-methyl-5'-thioadenosine phosphorylase / adenosine deaminase: pgeF (JTY93_22650).
(5) Inosine <=> Hypoxanthine. Inosine + Orthophosphate <=> Hypoxanthine + alpha-D-Ribose 1-phosphate (R01863, EC 2.4.2.1). Catalysed by purine-nucleoside/S-methyl-5'-thioadenosine phosphorylase / adenosine deaminase: pgeF.
(6) Hypoxanthine => Xanthine. Hypoxanthine + NAD+ + H2O <=> Xanthine + NADH + H+ (R01768, EC 1.17.1.4). Catalysed by xanthine dehydrogenase small subunit: xdhA (JTY93_18400); xanthine dehydrogenase large subunit: xdhB (JTY93_18405).
(7) Xanthine => Urate. Xanthine + NAD+ + H2O <=> Urate + NADH + H+ (R02103, EC 1.17.1.4). Catalysed by xanthine dehydrogenase small subunit: xdhA; xanthine dehydrogenase large subunit: xdhB.

Pyrimidine deoxyribonucleotide biosynthesis, UDP => dTTP (module M00938, complete in this genome)
(1) UDP <=> dUDP. Reaction R02018.
(2) dUDP <=> dUTP. ATP + dUDP <=> ADP + dUTP (R02331, EC 2.7.4.6). Catalysed by nucleoside-diphosphate kinase: ndk.
(3) dUTP => dUMP. dUTP + H2O <=> dUMP + Diphosphate (R02100, EC 3.6.1.23). Catalysed by dUTP diphosphatase: dut (JTY93_26730).
(4) dUMP => dTMP. Reaction R02101 or R06613.
(5) dTMP => dTDP. ATP + dTMP <=> ADP + dTDP (R02094, EC 2.7.4.9). Catalysed by dTMP kinase: JTY93_19090.
(6) dTDP <=> dTTP. ATP + dTDP <=> ADP + dTTP (R02093, EC 2.7.4.6). Catalysed by nucleoside-diphosphate kinase: ndk.

Adenine ribonucleotide biosynthesis, IMP => ADP,ATP (module M00049, complete in this genome)
(1) IMP => N6-(1,2-Dicarboxyethyl)-AMP. Reaction R01135.
(2) N6-(1,2-Dicarboxyethyl)-AMP => AMP. N6-(1,2-Dicarboxyethyl)-AMP <=> Fumarate + AMP (R01083, EC 4.3.2.2). Catalysed by adenylosuccinate lyase: purB (JTY93_15795).
(3) AMP <=> ADP. ATP + AMP <=> 2 ADP (R00127, EC 2.7.4.3). Catalysed by adenylate kinase: adk (JTY93_05580).
(4) ADP <=> ATP. ATP + NDP <=> ADP + Nucleoside triphosphate (R00331, EC 2.7.4.6). Catalysed by nucleoside-diphosphate kinase: ndk.

Deoxyribonucleotide biosynthesis, ADP/GDP/CDP/UDP => dATP/dGTP/dCTP/dUTP (module M00053, partly present)
(1) ADP => dADP. Reaction R02017.
(2) dADP <=> dATP. ATP + dADP <=> ADP + dATP (R01137, EC 2.7.4.6). Catalysed by nucleoside-diphosphate kinase: ndk.
(3) New starting compound: GDP => dGDP. Reaction R02019.
(4) dGDP <=> dGTP. ATP + dGDP <=> ADP + dGTP (R01857, EC 2.7.4.6). Catalysed by nucleoside-diphosphate kinase: ndk.
(5) New starting compound: CDP => dCDP. Reaction R02024.
(6) dCDP <=> dCTP. ATP + dCDP <=> ADP + dCTP (R02326, EC 2.7.4.6). Catalysed by nucleoside-diphosphate kinase: ndk.
(7) New starting compound: UDP <=> dUDP. Reaction R02018.
(8) dUDP <=> dUTP. Reaction R02331 (ndk), as in step 2 of module M00938.

Pyrimidine ribonucleotide biosynthesis, UMP => UDP/UTP,CDP/CTP (module M00052, partly present)
(1) UMP <=> UDP. ATP + UMP <=> ADP + UDP (R00158, EC 2.7.4.22). Catalysed by uridylate kinase: pyrH (JTY93_05735).
(2) UDP <=> UTP. ATP + UDP <=> ADP + UTP (R00156, EC 2.7.4.6). Catalysed by nucleoside-diphosphate kinase: ndk.
(3) UTP => CTP. Reaction R00571 or R00573.
(4) CTP <=> CDP. ATP + CDP <=> ADP + CTP (R00570, EC 2.7.4.6). Catalysed by nucleoside-diphosphate kinase: ndk.

Guanine ribonucleotide degradation, GMP => Urate (module M00959, partly present)
(1) GMP => Guanosine. GMP + H2O <=> Guanosine + Orthophosphate (R01227, EC 3.1.3.5, 3.1.3.-). Catalysed by 5'-nucleotidase: JTY93_09215; 5'/3'-nucleotidase: surE; GMP/IMP 5'-nucleotidase: yrfG.
(2) Guanosine <=> Guanine. Guanosine + Orthophosphate <=> Guanine + alpha-D-Ribose 1-phosphate (R02147, EC 2.4.2.1). Catalysed by purine-nucleoside/S-methyl-5'-thioadenosine phosphorylase / adenosine deaminase: pgeF.
(3) Guanine => Xanthine. Reaction R01676.
(4) Xanthine => Urate. Reaction R02103 (xdhA, xdhB), as in step 7 of module M00958.

Further reactions
- AMP => Adenine. AMP + H2O <=> Adenine + D-Ribose 5-phosphate (R00182, EC 3.2.2.4). Catalysed by AMP nucleosidase: amn (JTY93_23110).
- dGMP => Deoxyguanosine. dGMP + H2O <=> Deoxyguanosine + Orthophosphate (R01968, EC 3.1.3.5). Catalysed by 5'-nucleotidase: JTY93_09215; 5'/3'-nucleotidase: surE.
- dGMP <=> dGDP. ATP + dGMP <=> ADP + dGDP (R02090, EC 2.7.4.8). Catalysed by guanylate kinase: gmk.
- Cytosine => Uracil. Cytosine + H2O <=> Uracil + Ammonia (R00974, EC 3.5.4.1). Catalysed by cytosine/creatinine deaminase: codA (JTY93_16840).
- Uracil => UMP. UMP + Diphosphate <=> Uracil + 5-Phospho-alpha-D-ribose 1-diphosphate (R00966, EC 2.4.2.9). Catalysed by uracil phosphoribosyltransferase: upp (JTY93_22025); pyrimidine operon attenuation protein / uracil phosphoribosyltransferase: pyrR (JTY93_25550).
- UMP => Uridine. UMP + H2O <=> Uridine + Orthophosphate (R00963, EC 3.1.3.5). Catalysed by 5'-nucleotidase: JTY93_09215; 5'/3'-nucleotidase: surE.
- CMP => Cytidine. CMP + H2O <=> Cytidine + Orthophosphate (R00511, EC 3.1.3.5). Catalysed by 5'-nucleotidase: JTY93_09215; 5'/3'-nucleotidase: surE.
- CMP <=> CDP. ATP + CMP <=> ADP + CDP (R00512, EC 2.7.4.25). Catalysed by CMP/dCMP kinase: cmk (JTY93_08850).
- dUMP => dUDP. ATP + dUMP <=> ADP + dUDP (R02098, EC 2.7.4.9). Catalysed by dTMP kinase: JTY93_19090.
- dUMP => Deoxyuridine. dUMP + H2O <=> Deoxyuridine + Orthophosphate (R02102, EC 3.1.3.5). Catalysed by 5'-nucleotidase: JTY93_09215; 5'/3'-nucleotidase: surE.
- dCMP => Deoxycytidine. dCMP + H2O <=> Deoxycytidine + Orthophosphate (R01664, EC 3.1.3.5). Catalysed by 5'-nucleotidase: JTY93_09215; 5'/3'-nucleotidase: surE.
- dCMP <=> dCDP. ATP + dCMP <=> ADP + dCDP (R01665, EC 2.7.4.25). Catalysed by CMP/dCMP kinase: cmk.
- dTMP => Thymidine. dTMP + H2O <=> Thymidine + Orthophosphate (R01569, EC 3.1.3.5). Catalysed by 5'-nucleotidase: JTY93_09215; 5'/3'-nucleotidase: surE.
- dTTP => dTMP. dTTP + H2O <=> dTMP + Diphosphate (R11323, EC 3.6.1.9, 3.6.1.-). Catalysed by nucleoside triphosphate diphosphatase: mazG (JTY93_07230); nucleoside triphosphate pyrophosphatase: maf (JTY93_22190).
- Adenosine <=> Adenine. Adenosine + Orthophosphate <=> Adenine + alpha-D-Ribose 1-phosphate (R01561, EC 2.4.2.1). Catalysed by purine-nucleoside/S-methyl-5'-thioadenosine phosphorylase / adenosine deaminase: pgeF.
- Xanthosine 5'-phosphate => Xanthosine. Xanthosine 5'-phosphate + H2O <=> Xanthosine + Orthophosphate (R02719, EC 3.1.3.5). Catalysed by 5'-nucleotidase: JTY93_09215; 5'/3'-nucleotidase: surE.
- ATP => AMP. ATP + H2O <=> AMP + Diphosphate (R00087, EC 3.6.1.9). Catalysed by nucleoside triphosphate diphosphatase: mazG.
- GTP => GMP. GTP + H2O <=> GMP + Diphosphate (R00426, EC 3.6.1.9). Catalysed by nucleoside triphosphate diphosphatase: mazG.
- UTP => UMP. UTP + H2O <=> UMP + Diphosphate (R00662, EC 3.6.1.9, 3.6.1.-). Catalysed by nucleoside triphosphate diphosphatase: mazG; nucleoside triphosphate pyrophosphatase: maf.
- CTP => CMP. CTP + H2O <=> CMP + Diphosphate (R00515, EC 3.6.1.9, 3.6.1.-). Catalysed by nucleoside triphosphate diphosphatase: mazG; nucleoside triphosphate pyrophosphatase: maf.
- XTP => Xanthosine 5'-phosphate. XTP + H2O <=> Xanthosine 5'-phosphate + Diphosphate (R02720, EC 3.6.1.66). Catalysed by XTP/dITP diphosphohydrolase: rdgB (JTY93_25610).
- dIDP <=> dITP. ATP + dIDP <=> ADP + dITP (R03530, EC 2.7.4.6). Catalysed by nucleoside-diphosphate kinase: ndk.
- dITP => 2'-Deoxyinosine 5'-phosphate. dITP + H2O <=> 2'-Deoxyinosine 5'-phosphate + Diphosphate (R03531, EC 3.6.1.66). Catalysed by XTP/dITP diphosphohydrolase: rdgB.
- 2'-Deoxyinosine 5'-phosphate => Deoxyinosine. 2'-Deoxyinosine 5'-phosphate + H2O <=> Deoxyinosine + Orthophosphate (R12958, EC 3.1.3.5). Catalysed by 5'-nucleotidase: JTY93_09215; 5'/3'-nucleotidase: surE.
- IDP <=> ITP. ATP + IDP <=> ADP + ITP (R00722, EC 2.7.4.6). Catalysed by nucleoside-diphosphate kinase: ndk.
- dAMP <=> dADP. ATP + dAMP <=> ADP + dADP (R01547, EC 2.7.4.3). Catalysed by adenylate kinase: adk.
- dAMP => Deoxyadenosine. dAMP + H2O <=> Deoxyadenosine + Orthophosphate (R02088, EC 3.1.3.5). Catalysed by 5'-nucleotidase: JTY93_09215; 5'/3'-nucleotidase: surE.

Modules complete in this genome
- Adenine ribonucleotide biosynthesis, IMP => ADP,ATP (M00049)
- Guanine ribonucleotide biosynthesis, IMP => GDP,GTP (M00050)
- Pyrimidine deoxyribonucleotide biosynthesis, UDP => dTTP (M00938)
- Adenine ribonucleotide degradation, AMP => Urate (M00958)
